C_symbiosum (DriesClose/Validation-PaRMMoSaHN), a genome-scale metabolic model of an organism or community that the file does not name: subsystems with one or two reactions (part 4 of 4)

2-amino-3-carboxymuconate semialdehyde degradation to glutaryl-CoA
- H2O + H+ + o-Aminomuconate -> NH3 + 4-Oxalocrotonate in the cytosol. 2-aminomuconate aminohydrolase (EC 3.5.99.5), encoded by NOEMGP_02930.

2-amino-3-carboxymuconate semialdehyde degradation to 2-hydroxypentadienoate
- H2O + H+ + o-Aminomuconate -> NH3 + 4-Oxalocrotonate in the cytosol. 2-aminomuconate aminohydrolase (EC 3.5.99.5), encoded by NOEMGP_02930.

2-aminophenol degradation
- H2O + H+ + o-Aminomuconate -> NH3 + 4-Oxalocrotonate in the cytosol. 2-aminomuconate aminohydrolase (EC 3.5.99.5), encoded by NOEMGP_02930.

L-rhamnose degradation II
- NAD + L-Rhamnofuranose <-> H+ + NADH + L-Rhamno-1,4-lactone in the cytosol. L-Rhamnofuranose:NAD+ 1-oxidoreductase (EC 1.1.1.173), encoded by NOEMGP_14435.
- NAD + L-Fucose <-> H+ + NADH + L-Fucono-1,5-lactone in the cytosol. L-fucose:NAD+ 1-oxidoreductase (EC 1.1.1.173), encoded by NOEMGP_14435.

L-rhamnose degradation III
- NAD + L-Rhamnofuranose <-> H+ + NADH + L-Rhamno-1,4-lactone in the cytosol. L-Rhamnofuranose:NAD+ 1-oxidoreductase (EC 1.1.1.173), encoded by NOEMGP_14435.
- NAD + L-Fucose <-> H+ + NADH + L-Fucono-1,5-lactone in the cytosol. L-fucose:NAD+ 1-oxidoreductase (EC 1.1.1.173), encoded by NOEMGP_14435.

2-carboxy-1,4-naphthoquinol biosynthesis
- SHCHC -> H2O + Succinylbenzoate in the cytosol. (1R,6R)-6-hydroxy-2-succinylcyclohexa-2,4-diene-1-carboxylate hydrolyase (2-succinylbenzoate-forming) (EC 4.2.1.113), encoded by NOEMGP_17180.

mimosine biosynthesis
- O-Acetyl-L-serine + 3,4-Dihydroxypyridine <-> 2 H+ + Acetate + 3-(3,4-Dihydroxypyridin-1-yl)-L-alanine in the cytosol. O3-Acetyl-L-serine acetate-lyase (adding 3,4-dihydroxypyridin-1-yl) (EC 2.5.1.52), encoded by NOEMGP_05160 or NOEMGP_13155.

2-aminoethylphosphonate degradation I
- Pyruvate + Ciliatine <-> L-Alanine + Phosphonoacetaldehyde in the cytosol. (2-Aminoethyl)phosphonate:pyruvate aminotransferase (EC 2.6.1.37), no gene assigned.

2-aminoethylphosphonate degradation II
- Pyruvate + Ciliatine <-> L-Alanine + Phosphonoacetaldehyde in the cytosol. (2-Aminoethyl)phosphonate:pyruvate aminotransferase (EC 2.6.1.37), no gene assigned.

L-arginine degradation II (AST pathway)
- 2-Oxoglutarate + N2-Succinyl-L-ornithine <-> L-Glutamate + N-Succinyl-L-glutamate 5-semialdehyde in the cytosol. N2-succinyl-L-ornithine:2-oxoglutarate 5-aminotransferase (EC 2.6.1.81), encoded by NOEMGP_01125 or NOEMGP_12190.

1,4-dichlorobenzene degradation
- 3,5-Dichloro-2,5-dihydro-2-oxofuran-5-acetate <-> H+ + 2,4-Dichloro-cis,cis-muconate in the cytosol. 2,4-Dichloro-2,5-dihydro-5-oxofuran-2-acetate lyase (decyclizing) (EC 5.5.1.11), encoded by NOEMGP_17180.
- 2,4-Dichloro-cis,cis-muconate <-> Cl- + trans-2-Chlorodienelactone in the cytosol. rxn03694 (EC 5.5.1.11), encoded by NOEMGP_17180.

3,5-dichlorocatechol degradation
- 3,5-Dichloro-2,5-dihydro-2-oxofuran-5-acetate <-> H+ + 2,4-Dichloro-cis,cis-muconate in the cytosol. 2,4-Dichloro-2,5-dihydro-5-oxofuran-2-acetate lyase (decyclizing) (EC 5.5.1.11), encoded by NOEMGP_17180.
- 2,4-Dichloro-cis,cis-muconate <-> Cl- + trans-2-Chlorodienelactone in the cytosol. rxn03694 (EC 5.5.1.11), encoded by NOEMGP_17180.

phytosterol biosynthesis (plants)
- S-Adenosyl-L-methionine + Zymosterol -> H+ + S-Adenosyl-homocysteine + Fecosterol in the cytosol. S-Adenosyl-L-methionine:zymosterol C-methyltransferase (EC 2.1.1.41), encoded by NOEMGP_10970.
- S-Adenosyl-L-methionine + Cycloartenol -> H+ + S-Adenosyl-homocysteine + 24-Methylenecycloartanol in the cytosol. rxn07312 (EC 2.1.1.41), encoded by NOEMGP_10970.

ergosterol biosynthesis I
- S-Adenosyl-L-methionine + Zymosterol -> H+ + S-Adenosyl-homocysteine + Fecosterol in the cytosol. S-Adenosyl-L-methionine:zymosterol C-methyltransferase (EC 2.1.1.41), encoded by NOEMGP_10970.
- S-Adenosyl-L-methionine + Cycloartenol -> H+ + S-Adenosyl-homocysteine + 24-Methylenecycloartanol in the cytosol. rxn07312 (EC 2.1.1.41), encoded by NOEMGP_10970.

24-epi-campesterol, fucosterol, and clionasterol biosynthesis (diatoms)
- S-Adenosyl-L-methionine + Zymosterol -> H+ + S-Adenosyl-homocysteine + Fecosterol in the cytosol. S-Adenosyl-L-methionine:zymosterol C-methyltransferase (EC 2.1.1.41), encoded by NOEMGP_10970.
- S-Adenosyl-L-methionine + Cycloartenol -> H+ + S-Adenosyl-homocysteine + 24-Methylenecycloartanol in the cytosol. rxn07312 (EC 2.1.1.41), encoded by NOEMGP_10970.

UDP-N,N'-diacetylbacillosamine biosynthesis
- 2-Oxoglutarate + UDP-2-acetamido-4-amino-2,4,6-trideoxyglucose <-> L-Glutamate + UDP-2-acetamido-4-dehydro-2,6-dideoxyglucose in the cytosol. UDP-2-acetamido-4-amino-2,4,6-trideoxyglucose:2-oxoglutarate aminotransferase (EC 2.6.1.34, 2.6.1.91), encoded by NOEMGP_04865 or NOEMGP_17075.

CMP-diacetamido-8-epilegionaminic acid biosynthesis
- 2-Oxoglutarate + UDP-2-acetamido-4-amino-2,4,6-trideoxyglucose <-> L-Glutamate + UDP-2-acetamido-4-dehydro-2,6-dideoxyglucose in the cytosol. UDP-2-acetamido-4-amino-2,4,6-trideoxyglucose:2-oxoglutarate aminotransferase (EC 2.6.1.34, 2.6.1.91), encoded by NOEMGP_04865 or NOEMGP_17075.

clavulanate biosynthesis
- L-Arginine + Glyceraldehyde3-phosphate -> Phosphate + H+ + L-N2-(2-Carboxyethyl)arginine in the cytosol. rxn03762 (EC 2.5.1.66), encoded by NOEMGP_08395 or NOEMGP_13020 or NOEMGP_20030.

4-aminobenzoate biosynthesis II
- ADC -> H+ + Pyruvate + ABEE in the cytosol. 4-amino-4-deoxychorismate pyruvate-lyase (EC 4.1.3.38), encoded by NOEMGP_16630.

toluene degradation to benzoyl-CoA (anaerobic)
- Fumarate + Toluol -> Benzylsuccinate in the cytosol. Benzylsuccinate fumarate-lyase (EC 4.1.99.11), encoded by NOEMGP_17325 or NOEMGP_18460.
- H+ + Benzylsuccinyl-CoA + Electron-transferring flavoprotein -> E-Phenylitaconyl-CoA + Reduced electron-transferring flavoprotein in the cytosol. (R)-benzylsuccinyl-CoA:electron transfer flavoprotein oxidoreductase (EC 1.3.8.3), encoded by NOEMGP_09935 or NOEMGP_10630 or NOEMGP_13935.

ADP-L-glycero-beta-D-manno-heptose biosynthesis
- Sedoheptulose7-phosphate <-> D-Glycero-D-manno-heptose7-phosphate in the cytosol. D-glycero-beta-D-manno-heptose-7-phosphate aldose-ketose-isomerase (EC 5.3.1.28), no gene assigned.

GDP-D-glycero-alpha-D-manno-heptose biosynthesis
- Sedoheptulose7-phosphate <-> D-Glycero-D-manno-heptose7-phosphate in the cytosol. D-glycero-beta-D-manno-heptose-7-phosphate aldose-ketose-isomerase (EC 5.3.1.28), no gene assigned.
- H2O + (5R)-5-[(1R)-1-hydroxy-2-(phosphonatooxy)ethyl]-1-O-phosphonato-alpha-D-lyxopyranose -> Phosphate + 1-O-phosphonato-D-glycero-alpha-D-manno-heptopyranose in the cytosol. D-glycero-alpha-D-manno-heptose 1,7-bisphosphate 7-phosphohydrolase (EC 3.1.3.83), encoded by NOEMGP_16860.

taurine degradation I
- Pyruvate + Taurine <-> L-Alanine + Sulfoacetaldehyde in the cytosol. taurine:pyruvate aminotransferase (EC 2.6.1.77), encoded by NOEMGP_01125 or NOEMGP_12190.

sulfolactate degradation I
- NAD + (S)-3-Sulfolactate <-> H+ + NADH + 3-Sulfopyruvate in the cytosol. (R)-2-Hydroxyacid:NAD+ oxidoreductase (EC 1.1.1.310), encoded by NOEMGP_08950 or NOEMGP_10735.

mycothiol oxidation
- NAD + 2 Mycothiol <-> H+ + NADH + Mycothione in the cytosol. mycothiol:NAD+ oxidoreductase (EC 1.8.1.15), encoded by NOEMGP_05915.
- NADP + 2 Mycothiol <-> H+ + NADPH + Mycothione in the cytosol. mycothiol:NADP+ oxidoreductase (EC 1.8.1.15), encoded by NOEMGP_05915.

coenzyme M biosynthesis I
- H+ + 3-Sulfopyruvate -> CO2 + Sulfoacetaldehyde in the cytosol. sulfopyruvate carboxy-lyase (EC 4.1.1.79), encoded by NOEMGP_08395 or NOEMGP_20030.

L-ascorbate degradation I (bacterial, anaerobic)
- L-ribulose-5-phosphate <-> D-Xylulose5-phosphate in the cytosol. L-ribulose-5-phosphate 4-epimerase (EC 5.1.3.4), encoded by NOEMGP_07845 or NOEMGP_09515.

L-ascorbate degradation II (bacterial, aerobic)
- L-ribulose-5-phosphate <-> D-Xylulose5-phosphate in the cytosol. L-ribulose-5-phosphate 4-epimerase (EC 5.1.3.4), encoded by NOEMGP_07845 or NOEMGP_09515.

adenosylcobinamideGDP salvage from cobinamide II
- ATP + Adenosylcobyric acid + (R)-1-Aminopropan-2-yl phosphate -> Phosphate + H+ + ADP + Adenosyl cobinamide phosphate in the cytosol. adenosylcobyric acid:(R)-1-aminopropan-2-yl phosphate ligase (EC 6.3.1.10), encoded by NOEMGP_03120.
- ATP + Adenosylcobyric acid + 1-Aminopropan-2-ol -> Phosphate + H+ + ADP + Adenosyl cobinamide in the cytosol. adenosylcobyric acid:(R)-1-aminopropan-2-ol ligase (ADP-forming) (EC 6.3.1.10), encoded by NOEMGP_03120.

aminopropanol phosphate biosynthesis I
- H+ + L-Threonine phosphate -> CO2 + (R)-1-Aminopropan-2-yl phosphate in the cytosol. L-threonine-O-3-phosphate carboxy-lyase (EC 4.1.1.81), encoded by NOEMGP_03115.

heme b biosynthesis II (oxygen-independent)
- 2 S-Adenosyl-L-methionine + CoproporphyrinogenIII -> 2 CO2 + 2 L-Methionine + ProtoporphyrinogenIX + 2 5'-Deoxyadenosine in the cytosol. coproporphyrinogen-III:S-adenosyl-L-methionine oxidoreductase(decarboxylating) (EC 1.3.98.3), encoded by NOEMGP_21735.

3,8-divinyl-chlorophyllide a biosynthesis II (anaerobic)
- 2 S-Adenosyl-L-methionine + CoproporphyrinogenIII -> 2 CO2 + 2 L-Methionine + ProtoporphyrinogenIX + 2 5'-Deoxyadenosine in the cytosol. coproporphyrinogen-III:S-adenosyl-L-methionine oxidoreductase(decarboxylating) (EC 1.3.98.3), encoded by NOEMGP_21735.

pyoverdine I biosynthesis
- L-Glutamate + L-Aspartate4-semialdehyde <-> 2-Oxoglutarate + L-2,4-Diaminobutyrate in the cytosol. L-2,4-diaminobutyrate:2-oxoglutarate 4-aminotransferase (EC 2.6.1.76), encoded by NOEMGP_01125.

rhizobactin 1021 biosynthesis
- L-Glutamate + L-Aspartate4-semialdehyde <-> 2-Oxoglutarate + L-2,4-Diaminobutyrate in the cytosol. L-2,4-diaminobutyrate:2-oxoglutarate 4-aminotransferase (EC 2.6.1.76), encoded by NOEMGP_01125.

ectoine degradation
- L-Glutamate + L-Aspartate4-semialdehyde <-> 2-Oxoglutarate + L-2,4-Diaminobutyrate in the cytosol. L-2,4-diaminobutyrate:2-oxoglutarate 4-aminotransferase (EC 2.6.1.76), encoded by NOEMGP_01125.

baumannoferrin biosynthesis
- L-Glutamate + L-Aspartate4-semialdehyde <-> 2-Oxoglutarate + L-2,4-Diaminobutyrate in the cytosol. L-2,4-diaminobutyrate:2-oxoglutarate 4-aminotransferase (EC 2.6.1.76), encoded by NOEMGP_01125.

formaldehyde oxidation II (glutathione-dependent)
- NAD + S-(Hydroxymethyl)glutathione -> H+ + NADH + S-Formylglutathione in the cytosol. S-(hydroxymethyl)glutathione dehydrogenase (EC 1.1.1.284), encoded by NOEMGP_12930.
- NADP + S-(Hydroxymethyl)glutathione -> H+ + NADPH + S-Formylglutathione in the cytosol. S-(hydroxymethyl)glutathione:NADP+ oxidoreductase (EC 1.1.1.284), encoded by NOEMGP_12930.

protein S-nitrosylation and denitrosylation
- NAD + S-(Hydroxymethyl)glutathione -> H+ + NADH + S-Formylglutathione in the cytosol. S-(hydroxymethyl)glutathione dehydrogenase (EC 1.1.1.284), encoded by NOEMGP_12930.
- NADP + S-(Hydroxymethyl)glutathione -> H+ + NADPH + S-Formylglutathione in the cytosol. S-(hydroxymethyl)glutathione:NADP+ oxidoreductase (EC 1.1.1.284), encoded by NOEMGP_12930.

vitamin E biosynthesis (tocopherols)
- S-Adenosyl-L-methionine + gamma-Tocopherol -> H+ + S-Adenosyl-homocysteine + Vitamin E in the cytosol. S-adenosyl-L-methionine:gamma-tocopherol 5-O-methyltransferase (EC 2.1.1.95), encoded by NOEMGP_10970.
- S-Adenosyl-L-methionine + delta-Tocopherol -> H+ + S-Adenosyl-homocysteine + beta-Tocopherol in the cytosol. S-adenosyl-L-methionine:delta-tocopherol 5-O-methyltransferase (EC 2.1.1.95), encoded by NOEMGP_10970.

vitamin E biosynthesis (tocotrienols)
- S-Adenosyl-L-methionine + gamma-Tocopherol -> H+ + S-Adenosyl-homocysteine + Vitamin E in the cytosol. S-adenosyl-L-methionine:gamma-tocopherol 5-O-methyltransferase (EC 2.1.1.95), encoded by NOEMGP_10970.
- S-Adenosyl-L-methionine + delta-Tocopherol -> H+ + S-Adenosyl-homocysteine + beta-Tocopherol in the cytosol. S-adenosyl-L-methionine:delta-tocopherol 5-O-methyltransferase (EC 2.1.1.95), encoded by NOEMGP_10970.

candicidin biosynthesis
- Acetyl-CoA + carboxybiotin -> Malonyl-CoA + BIOT in the cytosol. Acetyl-CoA carbon-dioxide ligase (EC 2.1.3.15), encoded by NOEMGP_14460.
- Acetyl-CoA + Carboxybiotin-carboxyl-carrier protein -> Malonyl-CoA + Holo-[carboxylase] in the cytosol. Acetyl-CoA:carbon-dioxide ligase (ADP-forming) (EC 2.1.3.15), encoded by NOEMGP_14460.

mycobactin biosynthesis
- Malonyl-CoA + ACP -> CoA + Malonyl-acyl-carrierprotein- in the cytosol. Malonyl-CoA:[acyl-carrier-protein] S-malonyltransferase (EC 2.3.1.85, 2.3.1.86), encoded by NOEMGP_04060 or NOEMGP_09950 or NOEMGP_10575 or NOEMGP_11080 or NOEMGP_14430 or NOEMGP_14435.

fatty acid biosynthesis (plant mitochondria)
- Malonyl-CoA + ACP -> CoA + Malonyl-acyl-carrierprotein- in the cytosol. Malonyl-CoA:[acyl-carrier-protein] S-malonyltransferase (EC 2.3.1.85, 2.3.1.86), encoded by NOEMGP_04060 or NOEMGP_09950 or NOEMGP_10575 or NOEMGP_11080 or NOEMGP_14430 or NOEMGP_14435.

mupirocin biosynthesis
- Malonyl-CoA + ACP -> CoA + Malonyl-acyl-carrierprotein- in the cytosol. Malonyl-CoA:[acyl-carrier-protein] S-malonyltransferase (EC 2.3.1.85, 2.3.1.86), encoded by NOEMGP_04060 or NOEMGP_09950 or NOEMGP_10575 or NOEMGP_11080 or NOEMGP_14430 or NOEMGP_14435.

bryostatin biosynthesis
- Malonyl-CoA + ACP -> CoA + Malonyl-acyl-carrierprotein- in the cytosol. Malonyl-CoA:[acyl-carrier-protein] S-malonyltransferase (EC 2.3.1.85, 2.3.1.86), encoded by NOEMGP_04060 or NOEMGP_09950 or NOEMGP_10575 or NOEMGP_11080 or NOEMGP_14430 or NOEMGP_14435.

pederin biosynthesis
- Malonyl-CoA + ACP -> CoA + Malonyl-acyl-carrierprotein- in the cytosol. Malonyl-CoA:[acyl-carrier-protein] S-malonyltransferase (EC 2.3.1.85, 2.3.1.86), encoded by NOEMGP_04060 or NOEMGP_09950 or NOEMGP_10575 or NOEMGP_11080 or NOEMGP_14430 or NOEMGP_14435.

PWY-8438
- Malonyl-CoA + ACP -> CoA + Malonyl-acyl-carrierprotein- in the cytosol. Malonyl-CoA:[acyl-carrier-protein] S-malonyltransferase (EC 2.3.1.85, 2.3.1.86), encoded by NOEMGP_04060 or NOEMGP_09950 or NOEMGP_10575 or NOEMGP_11080 or NOEMGP_14430 or NOEMGP_14435.

hydrogen oxidation II (aerobic, NAD)
- NAD + H2 <-> H+ + NADH in the cytosol. Hydrogen:NAD+ oxidoreductase (EC 1.12.1.2), encoded by NOEMGP_00145.

hydrogen production II
- NAD + H2 <-> H+ + NADH in the cytosol. Hydrogen:NAD+ oxidoreductase (EC 1.12.1.2), encoded by NOEMGP_00145.

PYR-ACCOA-FROX
- H+ + CO2 + Acetyl-CoA + 2 Reducedferredoxin <-> Pyruvate + CoA + 2 Oxidizedferredoxin in the cytosol. pyruvate ferredoxin oxidoreductase (EC 1.2.7.1, 1.2.7.2), no gene assigned.

2-oxobutanoate degradation II
- CoA + 2-Oxobutyrate + 2 Oxidizedferredoxin -> H+ + CO2 + Propionyl-CoA + 2 Reducedferredoxin in the cytosol. 2-oxobutanoate:ferredoxin 2-oxidoreductase (CoA-propionylating) (EC 1.2.7.1, 1.2.7.2), no gene assigned.

FD-NADH-OXIDO
- H+ + NAD + 2 Reduced rubredoxin <-> NADH + 2 Oxidized rubredoxin in the cytosol. Rubredoxin:NAD+ oxidoreductase (EC 1.18.1.3), encoded by NOEMGP_19180.
- H+ + NAD + 2 Reducedferredoxin -> NADH + 2 Oxidizedferredoxin in the cytosol. Ferredoxin:NAD oxidoreductase (EC 1.18.1.3), encoded by NOEMGP_19180.

NADH to cytochrome bd oxidase electron transfer I
- H+ + NADH + Q -> NAD + QH2 in the cytosol. NADH:ubiquinone oxidoreductase (EC 1.6.5.9), encoded by NOEMGP_00145 and NOEMGP_05170.

NADH to cytochrome bo oxidase electron transfer I
- H+ + NADH + Q -> NAD + QH2 in the cytosol. NADH:ubiquinone oxidoreductase (EC 1.6.5.9), encoded by NOEMGP_00145 and NOEMGP_05170.

NADH to cytochrome bo oxidase electron transfer II
- H+ + NADH + Q -> NAD + QH2 in the cytosol. NADH:ubiquinone oxidoreductase (EC 1.6.5.9), encoded by NOEMGP_00145 and NOEMGP_05170.
- H+ + NADH + Ubiquinone-8 -> NAD + Ubiquinol-8 in the cytosol. DPNH-coenzyme Q reductase (EC 1.6.5.9), encoded by NOEMGP_00145 and NOEMGP_05170.

NADH to cytochrome bd oxidase electron transfer II
- H+ + NADH + Q -> NAD + QH2 in the cytosol. NADH:ubiquinone oxidoreductase (EC 1.6.5.9), encoded by NOEMGP_00145 and NOEMGP_05170.
- H+ + NADH + Ubiquinone-8 -> NAD + Ubiquinol-8 in the cytosol. DPNH-coenzyme Q reductase (EC 1.6.5.9), encoded by NOEMGP_00145 and NOEMGP_05170.

nitrate reduction VIIIb (dissimilatory)
- H+ + NADH + Q -> NAD + QH2 in the cytosol. NADH:ubiquinone oxidoreductase (EC 1.6.5.9), encoded by NOEMGP_00145 and NOEMGP_05170.
- H+ + NADH + Ubiquinone-8 -> NAD + Ubiquinol-8 in the cytosol. DPNH-coenzyme Q reductase (EC 1.6.5.9), encoded by NOEMGP_00145 and NOEMGP_05170.

aerobic respiration I (cytochrome c)
- H+ + NADH + Q -> NAD + QH2 in the cytosol. NADH:ubiquinone oxidoreductase (EC 1.6.5.9), encoded by NOEMGP_00145 and NOEMGP_05170.

aerobic respiration III (alternative oxidase pathway)
- H+ + NADH + Q -> NAD + QH2 in the cytosol. NADH:ubiquinone oxidoreductase (EC 1.6.5.9), encoded by NOEMGP_00145 and NOEMGP_05170.

Fe(II) oxidation
- H+ + NADH + Q -> NAD + QH2 in the cytosol. NADH:ubiquinone oxidoreductase (EC 1.6.5.9), encoded by NOEMGP_00145 and NOEMGP_05170.

aerobic respiration II (cytochrome c) (yeast)
- H+ + NADH + Q -> NAD + QH2 in the cytosol. NADH:ubiquinone oxidoreductase (EC 1.6.5.9), encoded by NOEMGP_00145 and NOEMGP_05170.
- H+ + NADH + Ubiquinone-8 -> NAD + Ubiquinol-8 in the cytosol. DPNH-coenzyme Q reductase (EC 1.6.5.9), encoded by NOEMGP_00145 and NOEMGP_05170.

menaquinol-4 biosynthesis II
- H+ + NADH + Q -> NAD + QH2 in the cytosol. NADH:ubiquinone oxidoreductase (EC 1.6.5.9), encoded by NOEMGP_00145 and NOEMGP_05170.
- H+ + NADH + Ubiquinone-8 -> NAD + Ubiquinol-8 in the cytosol. DPNH-coenzyme Q reductase (EC 1.6.5.9), encoded by NOEMGP_00145 and NOEMGP_05170.

starch degradation IV
- H2O + Cyclomaltodextrin <-> Maltodextrin in the cytosol. Cyclomaltodextrin dextrin-hydrolase (decyclizing) (EC 3.2.1.54, 3.2.1.12, 3.2.1.13), encoded by NOEMGP_12705.

queuosine biosynthesis
- Base Q + tRNA guanine <-> H+ + Guanine + tRNA queuine in the cytosol. tRNA-guanine:queuine tRNA-ribosyltransferase (EC 2.4.2.29), encoded by NOEMGP_08450.

queuosine biosynthesis III (queuosine salvage)
- Base Q + tRNA guanine <-> H+ + Guanine + tRNA queuine in the cytosol. tRNA-guanine:queuine tRNA-ribosyltransferase (EC 2.4.2.29), encoded by NOEMGP_08450.

ABH and Lewis epitopes biosynthesis from type 1 precursor disaccharide
- GDP-L-fucose + beta-D-Galactosyl-R <-> GDP + alpha-L-Fucosyl-1,2-beta-D-galactosyl-R in the cytosol. GDP-L-fucose:beta-D-galactosyl-R 2-fucosyltransferase (EC 2.4.1.69, 2.4.1.89), encoded by NOEMGP_17090 or NOEMGP_17790.

biosynthesis of Lewis epitopes (H. pylori)
- GDP-L-fucose + beta-D-Galactosyl-R <-> GDP + alpha-L-Fucosyl-1,2-beta-D-galactosyl-R in the cytosol. GDP-L-fucose:beta-D-galactosyl-R 2-fucosyltransferase (EC 2.4.1.69, 2.4.1.89), encoded by NOEMGP_17090 or NOEMGP_17790.

lacto-series glycosphingolipids biosynthesis
- GDP-L-fucose + beta-D-Galactosyl-R <-> GDP + alpha-L-Fucosyl-1,2-beta-D-galactosyl-R in the cytosol. GDP-L-fucose:beta-D-galactosyl-R 2-fucosyltransferase (EC 2.4.1.69, 2.4.1.89), encoded by NOEMGP_17090 or NOEMGP_17790.

L-cysteine biosynthesis II (tRNA-dependent)
- H2O + N-Substituted aminoacyl-tRNA <-> H+ + tRNA + N-Substituted amino acid in the cytosol. Aminoacyl-tRNA aminoacylhydrolase (EC 3.1.1.29), encoded by NOEMGP_08275.

galactolipid biosynthesis I
- UDP-galactose + MGDG <-> UDP + DGDG in the cytosol. rxn06700 (EC 2.4.1.241), encoded by NOEMGP_07175.

galactolipid biosynthesis II
- UDP-galactose + MGDG <-> UDP + DGDG in the cytosol. rxn06700 (EC 2.4.1.241), encoded by NOEMGP_07175.

gala-series glycosphingolipids biosynthesis
- UDP-galactose + MGDG <-> UDP + DGDG in the cytosol. rxn06700 (EC 2.4.1.241), encoded by NOEMGP_07175.

phospholipid remodeling (phosphatidylcholine, yeast)
- 1,2-Diacyl-sn-glycerol + Phospholipid <-> Triglyceride + Lysophospholipid in the cytosol. Phospholipid:1,2-diacyl-sn-glycerol O-acyltransferase (EC 2.3.1.158), encoded by NOEMGP_06185 or NOEMGP_14400 or NOEMGP_21505 or NOEMGP_22210.

diacylglycerol and triacylglycerol biosynthesis
- 1,2-Diacyl-sn-glycerol + Phospholipid <-> Triglyceride + Lysophospholipid in the cytosol. Phospholipid:1,2-diacyl-sn-glycerol O-acyltransferase (EC 2.3.1.158), encoded by NOEMGP_06185 or NOEMGP_14400 or NOEMGP_21505 or NOEMGP_22210.

atrazine degradation I (aerobic)
- H2O + Atrazine <-> H+ + Cl- + Hydroxyatrazine in the cytosol. Atrazine chlorohydrolase (EC 3.8.1.8), encoded by NOEMGP_01660.

atrazine degradation III
- H2O + Atrazine <-> H+ + Cl- + Hydroxyatrazine in the cytosol. Atrazine chlorohydrolase (EC 3.8.1.8), encoded by NOEMGP_01660.

hydrogen oxidation III (anaerobic, NADP)
- NADP + H2 <-> H+ + NADPH in the cytosol. hydrogen:NADP+ oxidoreductase (EC 1.12.1.3), encoded by (NOEMGP_00140 or NOEMGP_06360) and NOEMGP_00145 and NOEMGP_00160.

hydrogen production IV
- NADP + H2 <-> H+ + NADPH in the cytosol. hydrogen:NADP+ oxidoreductase (EC 1.12.1.3), encoded by (NOEMGP_00140 or NOEMGP_06360) and NOEMGP_00145 and NOEMGP_00160.

vancomycin resistance I
- H2O + Ala-Ala -> 2 D-Alanine in the cytosol. D-Ala-D-Ala dipeptidase (EC 3.4.13.22), no gene assigned.

polymyxin resistance
- L-Glutamate + UDP-L-Ara4O <-> 2-Oxoglutarate + UDP-L-Ara4N in the cytosol. rxn07474 (EC 2.6.1.92, 2.6.1.87), encoded by NOEMGP_04100 or NOEMGP_17780.
- H+ + Undecaprenylphosphate + UDP-L-Ara4FN <-> UDP + Undecaprenyl phosphate alpha-L-Ara4FN in the cytosol. UDP-4-deoxy-4-formamido-L-arabinose:undecaprenyl-phosphate 4-deoxy-4-formamido-L-arabinosyltransferase (EC 2.4.2.53, 2.7.8.30), encoded by NOEMGP_16910.

glycogen biosynthesis II (from UDP-D-Glucose)
- branching glycogen -> Glycogen in the cytosol. 1,4-alpha-glucan branching enzyme (glycogen -> bglycogen) (EC 2.4.1.18), encoded by NOEMGP_13535 or NOEMGP_15540.
- Amylose <-> Glycogen in the cytosol. 1,4-alpha-glucan branching enzyme (EC 2.4.1.18), encoded by NOEMGP_13535 or NOEMGP_15540.

2-O-alpha-mannosyl-D-glycerate degradation
- ATP + Glycerate -> H+ + ADP + 2-Phospho-D-glycerate in the cytosol. ATP:(R)-glycerate 2-phosphotransferase (EC 2.7.1.31), encoded by NOEMGP_14315.

malonate degradation I (biotin-independent)
- H+ + Malonyl-acyl-carrierprotein- -> CO2 + Acetyl-ACP in the cytosol. malonyl-[acyl-carrier-protein] carboxy-lyase (EC 4.1.1.87), encoded by NOEMGP_14440.

pyruvate to cytochrome bo oxidase electron transfer
- H2O + Pyruvate + Ubiquinone-8 -> CO2 + Acetate + Ubiquinol-8 in the cytosol. pyruvic (cytochrome b1) dehydrogenase (EC 1.2.5.1, 1.2.2.2), encoded by NOEMGP_08395 or NOEMGP_13020 or NOEMGP_13055 or NOEMGP_20030.

pyruvate to cytochrome bd oxidase electron transfer
- H2O + Pyruvate + Ubiquinone-8 -> CO2 + Acetate + Ubiquinol-8 in the cytosol. pyruvic (cytochrome b1) dehydrogenase (EC 1.2.5.1, 1.2.2.2), encoded by NOEMGP_08395 or NOEMGP_13020 or NOEMGP_13055 or NOEMGP_20030.

malonate decarboxylase activation
- ATP + Dephospho-CoA <-> Adenine + 2'-(5''-triphosphoribosyl)-3'-dephospho-CoA in the cytosol. ATP:3'-dephospho-CoA 5-triphosphoribosyltransferase (EC 2.4.2.52, 2.7.8.25), encoded by NOEMGP_02015.

acetoin degradation
- NAD + CoA + ACTN -> H+ + NADH + Acetyl-CoA + Acetaldehyde in the cytosol. acetyl-CoA:acetoin O-acetyltransferase (EC 2.3.1.190), encoded by NOEMGP_03850 or NOEMGP_05915.

L-malate degradation I
- H+ + L-Malate -> CO2 + L-Lactate in the cytosol. malolactic enzyme (EC 4.1.1.101), encoded by NOEMGP_00400.

proline to cytochrome bo oxidase electron transfer
- L-Proline + Ubiquinone-8 -> H+ + 1-Pyrroline-5-carboxylate + Ubiquinol-8 in the cytosol. proline oxidase (EC 1.5.1.2), encoded by NOEMGP_21100.

(5R)-carbapenem carboxylate biosynthesis
- L-Proline + Ubiquinone-8 -> H+ + 1-Pyrroline-5-carboxylate + Ubiquinol-8 in the cytosol. proline oxidase (EC 1.5.1.2), encoded by NOEMGP_21100.

4-toluenecarboxylate degradation
- H+ + O2 + NADH + phenazine-1-carboxylic acid <-> H2O + CO2 + NAD + 1-hydroxyphenazine in the cytosol. 1-hydroxyphenazine synthase (EC 2.8.3.10), encoded by ((NOEMGP_00455 or NOEMGP_02030 or NOEMGP_11000) and (NOEMGP_00485 or NOEMGP_02035 or NOEMGP_10995)) or NOEMGP_08315 or NOEMGP_09935 or NOEMGP_10630 or NOEMGP_10690 or NOEMGP_13935.

L-carnitine degradation I
- H+ + O2 + NADH + phenazine-1-carboxylic acid <-> H2O + CO2 + NAD + 1-hydroxyphenazine in the cytosol. 1-hydroxyphenazine synthase (EC 2.8.3.10), encoded by ((NOEMGP_00455 or NOEMGP_02030 or NOEMGP_11000) and (NOEMGP_00485 or NOEMGP_02035 or NOEMGP_10995)) or NOEMGP_08315 or NOEMGP_09935 or NOEMGP_10630 or NOEMGP_10690 or NOEMGP_13935.

L-homomethionine biosynthesis
- L-Methionine + 2-Oxo acid <-> H+ + 4-methylthio 2-oxobutyrate + L-Amino acid in the cytosol. L-methionine:2-oxo-acid aminotransferase (EC 2.6.1.88), encoded by NOEMGP_12130 or NOEMGP_17970 or NOEMGP_22015.

dimethylsulfoniopropanoate biosynthesis III (algae and phytoplankton)
- L-Methionine + 2-Oxo acid <-> H+ + 4-methylthio 2-oxobutyrate + L-Amino acid in the cytosol. L-methionine:2-oxo-acid aminotransferase (EC 2.6.1.88), encoded by NOEMGP_12130 or NOEMGP_17970 or NOEMGP_22015.

ethylene biosynthesis III (microbes)
- L-Methionine + 2-Oxo acid <-> H+ + 4-methylthio 2-oxobutyrate + L-Amino acid in the cytosol. L-methionine:2-oxo-acid aminotransferase (EC 2.6.1.88), encoded by NOEMGP_12130 or NOEMGP_17970 or NOEMGP_22015.

L-sorbose degradation
- NAD + D-mannitol-1-phosphate <-> H+ + NADH + 6-O-phosphonato-beta-D-fructofuranose in the cytosol. D-Mannitol-1-phosphate:NAD+ 5-oxidoreductase (EC 1.1.1.17), encoded by NOEMGP_07210.

D-sorbitol degradation II
- NAD + D-mannitol-1-phosphate <-> H+ + NADH + 6-O-phosphonato-beta-D-fructofuranose in the cytosol. D-Mannitol-1-phosphate:NAD+ 5-oxidoreductase (EC 1.1.1.17), encoded by NOEMGP_07210.

conversion of succinate to propanoate
- H+ + L-methylmalonyl-CoA -> CO2 + Propionyl-CoA in the cytosol. methylmalonyl-CoA carboxy-lyase (EC 4.1.1.9), encoded by (NOEMGP_03755 or NOEMGP_09870 or NOEMGP_18310) and (NOEMGP_03770 or NOEMGP_04045 or NOEMGP_11075 or NOEMGP_14440 or NOEMGP_18325).

cellulose biosynthesis
- UDP-glucose -> UDP + Cellulose in the cytosol. UDP-glucose:1,4-beta-D-glucan 4-beta-D-glucosyltransferase (EC 2.4.1.12), encoded by NOEMGP_06190.

uracil degradation III
- H+ + NADPH + 3-Oxopropanoate -> NADP + Hydracrylic acid in the cytosol. 3-hydroxypropionate:NADP+ oxidoreductase (EC 1.1.1.298), encoded by NOEMGP_14250.

hydrogen production I
- 3 H+ + NADH + 2 Reducedferredoxin -> NAD + 2 H2 + 2 Oxidizedferredoxin in the cytosol. electron bifurcating hydrogenase (NAD, ferredoxin) (EC 1.12.1.4), encoded by NOEMGP_00140 and NOEMGP_00145.

tRNA splicing I
- H2O + ADP ribose 1''-phosphate -> Phosphate + ADPribose in the cytosol. ADP-ribose 1''-phosphate phosphohydrolase (EC 3.1.3.84), no gene assigned.

iso-bile acids biosynthesis II
- NADP + Lithocholate <-> H+ + NADPH + 3-Oxo-5beta-cholanate in the cytosol. lithocholate dehydrogenase (EC 1.1.1.392), encoded by NOEMGP_04060 or NOEMGP_14435.
- NADP + Deoxycholate <-> H+ + NADPH + (5beta,12alpha)-12-hydroxy-3-oxocholan-24-oate in the cytosol. 3alpha-hydroxycholanate dehydrogenase (NADP+) utilizing DCA (EC 1.1.1.392), encoded by NOEMGP_04060 or NOEMGP_14435.

acetate formation from acetyl-CoA (succinate)
- Acetyl-CoA + Succinate <-> Acetate + Succinyl-CoA in the cytosol. RXN-8807 (EC 2.8.3.18), encoded by NOEMGP_09485 or NOEMGP_10710 or NOEMGP_16735 or NOEMGP_20165 or NOEMGP_21960.

L-alanine biosynthesis III
- L-Cysteine + a [ThiI sulfur-carrier protein]-L-cysteine -> L-Alanine + a ThiI persulfide in the cytosol. RXN-9787 (EC 2.8.1.7), encoded by NOEMGP_18350 or NOEMGP_21755.
- 2 Reducedferredoxin + a ThiI persulfide + Adenylated-ThiS-Proteins -> AMP + 2 Oxidizedferredoxin + a [ThiI sulfur-carrier protein]-L-cysteine + C-terminal Gly-NH-CH(2)-C(O)SH residue in the cytosol. RXN-9788 (EC 2.8.1.7), encoded by NOEMGP_18350 or NOEMGP_21755.

molybdopterin biosynthesis
- L-Cysteine + a [ThiI sulfur-carrier protein]-L-cysteine -> L-Alanine + a ThiI persulfide in the cytosol. RXN-9787 (EC 2.8.1.7), encoded by NOEMGP_18350 or NOEMGP_21755.
- 2 Reducedferredoxin + a ThiI persulfide + Adenylated-ThiS-Proteins -> AMP + 2 Oxidizedferredoxin + a [ThiI sulfur-carrier protein]-L-cysteine + C-terminal Gly-NH-CH(2)-C(O)SH residue in the cytosol. RXN-9788 (EC 2.8.1.7), encoded by NOEMGP_18350 or NOEMGP_21755.

[2Fe-2S] iron-sulfur cluster biosynthesis
- L-Cysteine + a [ThiI sulfur-carrier protein]-L-cysteine -> L-Alanine + a ThiI persulfide in the cytosol. RXN-9787 (EC 2.8.1.7), encoded by NOEMGP_18350 or NOEMGP_21755.
- 2 Reducedferredoxin + a ThiI persulfide + Adenylated-ThiS-Proteins -> AMP + 2 Oxidizedferredoxin + a [ThiI sulfur-carrier protein]-L-cysteine + C-terminal Gly-NH-CH(2)-C(O)SH residue in the cytosol. RXN-9788 (EC 2.8.1.7), encoded by NOEMGP_18350 or NOEMGP_21755.

tRNA-uridine 2-thiolation and selenation (bacteria)
- L-Cysteine + a [ThiI sulfur-carrier protein]-L-cysteine -> L-Alanine + a ThiI persulfide in the cytosol. RXN-9787 (EC 2.8.1.7), encoded by NOEMGP_18350 or NOEMGP_21755.
- 2 Reducedferredoxin + a ThiI persulfide + Adenylated-ThiS-Proteins -> AMP + 2 Oxidizedferredoxin + a [ThiI sulfur-carrier protein]-L-cysteine + C-terminal Gly-NH-CH(2)-C(O)SH residue in the cytosol. RXN-9788 (EC 2.8.1.7), encoded by NOEMGP_18350 or NOEMGP_21755.

bis(guanylyl molybdopterin) cofactor sulfurylation
- L-Cysteine + a [ThiI sulfur-carrier protein]-L-cysteine -> L-Alanine + a ThiI persulfide in the cytosol. RXN-9787 (EC 2.8.1.7), encoded by NOEMGP_18350 or NOEMGP_21755.
- 2 Reducedferredoxin + a ThiI persulfide + Adenylated-ThiS-Proteins -> AMP + 2 Oxidizedferredoxin + a [ThiI sulfur-carrier protein]-L-cysteine + C-terminal Gly-NH-CH(2)-C(O)SH residue in the cytosol. RXN-9788 (EC 2.8.1.7), encoded by NOEMGP_18350 or NOEMGP_21755.

cytidylyl molybdenum cofactor sulfurylation
- L-Cysteine + a [ThiI sulfur-carrier protein]-L-cysteine -> L-Alanine + a ThiI persulfide in the cytosol. RXN-9787 (EC 2.8.1.7), encoded by NOEMGP_18350 or NOEMGP_21755.
- 2 Reducedferredoxin + a ThiI persulfide + Adenylated-ThiS-Proteins -> AMP + 2 Oxidizedferredoxin + a [ThiI sulfur-carrier protein]-L-cysteine + C-terminal Gly-NH-CH(2)-C(O)SH residue in the cytosol. RXN-9788 (EC 2.8.1.7), encoded by NOEMGP_18350 or NOEMGP_21755.

INULIN-DEGRADATION
- H2O [cytosol] + ATP [cytosol] + (2,1-beta-D-fructan) [extracellular space] -> Phosphate [cytosol] + H+ [cytosol] + ADP [cytosol] + (2,1-beta-D-fructan) [cytosol]. TRANS-RXNAVI-26732.ce.brachyexp.NYSTOSE_NYSTOSE, encoded by NOEMGP_00885 or NOEMGP_00950 or NOEMGP_03185 or NOEMGP_05220 or NOEMGP_06090 or NOEMGP_10600 or NOEMGP_13290 or NOEMGP_13620 or NOEMGP_14635 or NOEMGP_14680 or NOEMGP_22590 or NOEMGP_22695.

choline degradation III
- Choline -> Acetaldehyde + (CH3)3N in the cytosol. choline trimethylamine-lyase (acetaldehyde-forming) (EC 4.3.99.4), encoded by NOEMGP_17325 or NOEMGP_18460.

5,6-dimethylbenzimidazole biosynthesis II (anaerobic)
- NADH + S-Adenosyl-L-methionine + AIR -> Phosphate + H+ + NH3 + NAD + L-Methionine + Formate + 5'-Deoxyadenosine + 5-hydroxybenzimidazole in the cytosol. 5-hydroxybenzimidazole synthase (EC 4.1.99.23), encoded by NOEMGP_12440.

PWY-8095
- NADH + S-Adenosyl-L-methionine + AIR -> Phosphate + H+ + NH3 + NAD + L-Methionine + Formate + 5'-Deoxyadenosine + 5-hydroxybenzimidazole in the cytosol. 5-hydroxybenzimidazole synthase (EC 4.1.99.23), encoded by NOEMGP_12440.

PWY-8096
- NADH + S-Adenosyl-L-methionine + AIR -> Phosphate + H+ + NH3 + NAD + L-Methionine + Formate + 5'-Deoxyadenosine + 5-hydroxybenzimidazole in the cytosol. 5-hydroxybenzimidazole synthase (EC 4.1.99.23), encoded by NOEMGP_12440.

PWY-8097
- NADH + S-Adenosyl-L-methionine + AIR -> Phosphate + H+ + NH3 + NAD + L-Methionine + Formate + 5'-Deoxyadenosine + 5-hydroxybenzimidazole in the cytosol. 5-hydroxybenzimidazole synthase (EC 4.1.99.23), encoded by NOEMGP_12440.

brassinolide biosynthesis II
- NAD + Isolithocholate <-> H+ + NADH + 3-Oxo-5beta-cholanate in the cytosol. 3beta-hydroxycholanate 3-dehydrogenase (NAD+) forming isoLCA (EC 1.1.1.391), no gene assigned.
- NAD + 3beta,12alpha-dihydroxy-5beta-cholan-24-oate <-> H+ + NADH + (5beta,12alpha)-12-hydroxy-3-oxocholan-24-oate in the cytosol. 3beta-hydroxycholanate 3-dehydrogenase (NAD+) forming isoDCA (EC 1.1.1.391), no gene assigned.

brassinolide biosynthesis I
- NAD + Isolithocholate <-> H+ + NADH + 3-Oxo-5beta-cholanate in the cytosol. 3beta-hydroxycholanate 3-dehydrogenase (NAD+) forming isoLCA (EC 1.1.1.391), no gene assigned.
- NAD + 3beta,12alpha-dihydroxy-5beta-cholan-24-oate <-> H+ + NADH + (5beta,12alpha)-12-hydroxy-3-oxocholan-24-oate in the cytosol. 3beta-hydroxycholanate 3-dehydrogenase (NAD+) forming isoDCA (EC 1.1.1.391), no gene assigned.

tetrahydromethanopterin biosynthesis
- [1-(2-amino-7-methyl-4-oxo-7,8-dihydro-3H-pteridin-6-yl)]ethyl diphosphate + (1S)-1-(4-aminophenyl)-1,4-anhydro-5-O-phosphonato-D-ribitol -> PPi + [1-(2-amino-7-methyl-4-oxo-7,8-dihydro-3H-pteridin-6-yl)]ethyl-4-(beta-D-ribofuranosyl)aminobenzene 5'-phosphate in the cytosol. 7,8-dihydropterin-6-yl-methyl-4-(?-D-ribofuranosyl)aminobenzene 5'-phosphate synthase (EC 2.5.1.105), encoded by NOEMGP_01560.

sulfoquinovosyl diacylglycerides and sulfoquinovosyl glycerol degradation
- H2O + 1-(6-sulfo-alpha-D-quinovosyl)glycerol -> Glycerol + 6-deoxy-6-sulfo-D-glucopyranose in the cytosol. sulfoquinovosidase (EC 3.2.1.199), encoded by NOEMGP_05510.

sulfoquinovose degradation III
- 6-deoxy-6-sulfo-D-glucopyranose <-> 6-deoxy-6-sulfo-D-fructofuranose in the cytosol. sulfoquinovose isomerase (EC 5.3.1.31), encoded by NOEMGP_05485.

sulfoquinovose degradation V
- 6-deoxy-6-sulfo-D-glucopyranose <-> 6-deoxy-6-sulfo-D-fructofuranose in the cytosol. sulfoquinovose isomerase (EC 5.3.1.31), encoded by NOEMGP_05485.

NADP-RED-FD-NADH
- H+ + NADH + 2 NADP + 2 Reducedferredoxin -> NAD + 2 NADPH + 2 Oxidizedferredoxin in the cytosol. Coupled NADP reduction via ferredoxin and NADH (Nfn) (EC 1.6.1.4), encoded by NOEMGP_22225.

NA-TRANSLOCATING-RNF
- H+ [cytosol] + NAD [cytosol] + 2 Na+ [cytosol] + 2 Reducedferredoxin [cytosol] -> NADH [cytosol] + 2 Na+ [extracellular space] + 2 Oxidizedferredoxin [cytosol]. Na(+)-translocating ferredoxin:NAD(+) oxidoreductase complex, encoded by NOEMGP_05165 and NOEMGP_05170 and NOEMGP_05175 and NOEMGP_05185 and NOEMGP_05190.

LDH-ETF-PWY
- 2 NAD + L-Lactate + 2 Reducedferredoxin -> Pyruvate + 2 NADH + 2 Oxidizedferredoxin in the cytosol. LDH-Etf complex (electron bifurcating) (EC 1.3.1.110), encoded by NOEMGP_05255 and (NOEMGP_09925 or NOEMGP_10620 or NOEMGP_10705) and NOEMGP_10625.
- 2 NAD + D-Lactate + 2 Reducedferredoxin -> Pyruvate + 2 NADH + 2 Oxidizedferredoxin in the cytosol. LDH-Etf complex (electron bifurcating) (EC 1.3.1.110), encoded by NOEMGP_05255 and (NOEMGP_09925 or NOEMGP_10620 or NOEMGP_10705) and NOEMGP_10625.

cellulose degradation II (fungi)
- H2O + 4 Cellulose -> Cellotetraose in the extracellular space. Exo-cellulase (EC 3.2.1.4), encoded by NOEMGP_06175.

trehalose biosynthesis V
- H2O + Glycogen -> Maltose + Amylotriose in the extracellular space. debranching enzyme, glycogen α-1,6-glucanohydrolase (EC 3.2.1.68), encoded by NOEMGP_18115.